# Nitrogen cycle - Aggregatibacter aphrophilus NJ8700
KEGG pathway aap01310
Organism: Aggregatibacter aphrophilus NJ8700 (Prokaryotes > Bacteria > other Gammaproteobacteria > Aggregatibacter)
Derived from the reference map by orthology, which does not show that the pathway is active here.
Class: Pathway map

[Dissimilatory nitrate reduction, nitrate => ammonia (module M00530, partly present)]
(1) Nitrate => Nitrite. Nitrite + Acceptor + H2O <=> Nitrate + Reduced acceptor (R00798, EC 1.7.99.-). Catalysed by nitrate reductase (cytochrome): NT05HA_2015; nitrate reductase (cytochrome), electron transfer subunit: NT05HA_2012. Alternatively: 2 Ferrocytochrome + Nitrate <=> 2 Ferricytochrome + Nitrite + H2O (R03071, EC 1.9.6.1). Catalysed by nitrate reductase (cytochrome): NT05HA_2015.
(2) Nitrite => Ammonia. Ammonia + 2 H2O + 6 Ferricytochrome c <=> Nitrite + 6 Ferrocytochrome c + 6 H+ (R05712, EC 1.7.2.2). Catalysed by nitrite reductase (cytochrome c-552): nitrite reductase (cytochrome (NT05HA_0037).

[Further reactions]
  Nitric oxide => Nitrous oxide. 2 Nitric oxide + 2 Ferrocytochrome c + 2 H+ <=> Nitrous oxide + 2 Ferricytochrome c + H2O (R00294, EC 1.7.2.5). Catalysed by nitric oxide reductase subunit B: NT05HA_1475.
